Pathway: Nucleotide metabolism - Rodentibacter abscessus
KEGG pathway rabs01232
Organism: Rodentibacter abscessus (Prokaryotes > Bacteria > other Gammaproteobacteria > Rodentibacter)
The steps and any description are KEGG's general ones. This genome's genes are matched to them by orthology.
Only part of this genome's gene assignments is listed here.
Class: Pathway map

## Deoxyribonucleotide biosynthesis, ADP/GDP/CDP/UDP => dATP/dGTP/dCTP/dUTP (module M00053, complete in this genome)
1) ADP => dADP. dADP + Thioredoxin disulfide + H2O <=> Thioredoxin + ADP (R02017, EC 1.17.4.1). Catalysed by ribonucleoside-diphosphate reductase alpha chain: nrdA (THUN1654_08230); ribonucleoside-diphosphate reductase beta chain: nrdB (THUN1654_08240).
2) dADP <=> dATP. ATP + dADP <=> ADP + dATP (R01137, EC 2.7.4.6). Catalysed by nucleoside-diphosphate kinase: ndk (THUN1654_10520).
3) New starting compound: GDP => dGDP. dGDP + Thioredoxin disulfide + H2O <=> GDP + Thioredoxin (R02019, EC 1.17.4.1). Catalysed by ribonucleoside-diphosphate reductase alpha chain: nrdA; ribonucleoside-diphosphate reductase beta chain: nrdB.
4) dGDP <=> dGTP. ATP + dGDP <=> ADP + dGTP (R01857, EC 2.7.4.6). Catalysed by nucleoside-diphosphate kinase: ndk.
5) New starting compound: CDP => dCDP. dCDP + Thioredoxin disulfide + H2O <=> Thioredoxin + CDP (R02024, EC 1.17.4.1). Catalysed by ribonucleoside-diphosphate reductase alpha chain: nrdA; ribonucleoside-diphosphate reductase beta chain: nrdB.
6) dCDP <=> dCTP. ATP + dCDP <=> ADP + dCTP (R02326, EC 2.7.4.6). Catalysed by nucleoside-diphosphate kinase: ndk.
7) New starting compound: UDP <=> dUDP. dUDP + Thioredoxin disulfide + H2O <=> Thioredoxin + UDP (R02018, EC 1.17.4.1). Catalysed by ribonucleoside-diphosphate reductase alpha chain: nrdA; ribonucleoside-diphosphate reductase beta chain: nrdB.
8) dUDP <=> dUTP. ATP + dUDP <=> ADP + dUTP (R02331, EC 2.7.4.6). Catalysed by nucleoside-diphosphate kinase: ndk.

## Guanine ribonucleotide biosynthesis, IMP => GDP,GTP (module M00050, complete in this genome)
1) IMP => Xanthosine 5'-phosphate. IMP + NAD+ + H2O <=> Xanthosine 5'-phosphate + NADH + H+ (R01130, EC 1.1.1.205). Catalysed by IMP dehydrogenase: guaB (THUN1654_09180).
2) Xanthosine 5'-phosphate => GMP. ATP + Xanthosine 5'-phosphate + Ammonia <=> AMP + Diphosphate + GMP (R01230, EC 6.3.5.2). Catalysed by GMP synthase (glutamine-hydrolysing): guaA (THUN1654_09200). Alternatively: ATP + Xanthosine 5'-phosphate + L-Glutamine + H2O <=> AMP + Diphosphate + GMP + L-Glutamate (R01231, EC 6.3.5.2). Catalysed by GMP synthase (glutamine-hydrolysing): guaA.
3) GMP <=> GDP. ATP + GMP <=> ADP + GDP (R00332, EC 2.7.4.8). Catalysed by guanylate kinase: gmk (THUN1654_11840).
4) GDP <=> GTP. ATP + GDP <=> ADP + GTP (R00330, EC 2.7.4.6). Catalysed by nucleoside-diphosphate kinase: ndk.

## Pyrimidine ribonucleotide biosynthesis, UMP => UDP/UTP,CDP/CTP (module M00052, complete in this genome)
1) UMP <=> UDP. ATP + UMP <=> ADP + UDP (R00158, EC 2.7.4.22). Catalysed by uridylate kinase: pyrH (THUN1654_18160).
2) UDP <=> UTP. ATP + UDP <=> ADP + UTP (R00156, EC 2.7.4.6). Catalysed by nucleoside-diphosphate kinase: ndk.
3) UTP => CTP. ATP + UTP + Ammonia <=> ADP + Orthophosphate + CTP (R00571, EC 6.3.4.2). Catalysed by CTP synthase: pyrG (THUN1654_00550). Alternatively: ATP + UTP + L-Glutamine + H2O <=> ADP + Orthophosphate + CTP + L-Glutamate (R00573, EC 6.3.4.2). Catalysed by CTP synthase: pyrG.
4) CTP <=> CDP. ATP + CDP <=> ADP + CTP (R00570, EC 2.7.4.6). Catalysed by nucleoside-diphosphate kinase: ndk.

## Pyrimidine deoxyribonucleotide biosynthesis, UDP => dTTP (module M00938, complete in this genome)
1) UDP <=> dUDP. Reaction R02018 (nrdA, nrdB), as in step 7 of module M00053.
2) dUDP <=> dUTP. Reaction R02331 (ndk), as in step 8 of module M00053.
3) dUTP => dUMP. dUTP + H2O <=> dUMP + Diphosphate (R02100, EC 3.6.1.23). Catalysed by dUTP diphosphatase: dut (THUN1654_12110).
4) dUMP => dTMP. Reaction R02101 or R06613.
5) dTMP => dTDP. ATP + dTMP <=> ADP + dTDP (R02094, EC 2.7.4.9). Catalysed by dTMP kinase: tmk (THUN1654_15470).
6) dTDP <=> dTTP. ATP + dTDP <=> ADP + dTTP (R02093, EC 2.7.4.6). Catalysed by nucleoside-diphosphate kinase: ndk.

## Adenine ribonucleotide biosynthesis, IMP => ADP,ATP (module M00049, complete in this genome)
1) IMP => N6-(1,2-Dicarboxyethyl)-AMP. GTP + IMP + L-Aspartate <=> GDP + Orthophosphate + N6-(1,2-Dicarboxyethyl)-AMP (R01135, EC 6.3.4.4). Catalysed by adenylosuccinate synthase: purA (THUN1654_03740).
2) N6-(1,2-Dicarboxyethyl)-AMP => AMP. N6-(1,2-Dicarboxyethyl)-AMP <=> Fumarate + AMP (R01083, EC 4.3.2.2). Catalysed by adenylosuccinate lyase: purB (THUN1654_11050).
3) AMP <=> ADP. ATP + AMP <=> 2 ADP (R00127, EC 2.7.4.3). Catalysed by adenylate kinase: adk (THUN1654_12500).
4) ADP <=> ATP. ATP + NDP <=> ADP + Nucleoside triphosphate (R00331, EC 2.7.4.6). Catalysed by nucleoside-diphosphate kinase: ndk.

## Guanine ribonucleotide degradation, GMP => Urate (module M00959, partly present)
1) GMP => Guanosine. GMP + H2O <=> Guanosine + Orthophosphate (R01227, EC 3.1.3.5). Catalysed by 5'/3'-nucleotidase: surE (THUN1654_14450); 5'-nucleotidase / UDP-sugar diphosphatase: ushA (THUN1654_09220).
2) Guanosine <=> Guanine. Guanosine + Orthophosphate <=> Guanine + alpha-D-Ribose 1-phosphate (R02147, EC 2.4.2.1). Catalysed by purine-nucleoside phosphorylase: deoD (THUN1654_14390).
3) Guanine => Xanthine. Reaction R01676.
4) Xanthine => Urate. Reaction R02103 or R02107.

## Further reactions
- IMP => Inosine. IMP + H2O <=> Inosine + Orthophosphate (R01126, EC 3.1.3.5). Catalysed by 5'/3'-nucleotidase: surE; 5'-nucleotidase / UDP-sugar diphosphatase: ushA.
- AMP => Adenosine. AMP + H2O <=> Adenosine + Orthophosphate (R00183, EC 3.1.3.5). Catalysed by 5'/3'-nucleotidase: surE; 5'-nucleotidase / UDP-sugar diphosphatase: ushA.
- Inosine <=> Hypoxanthine. Inosine + Orthophosphate <=> Hypoxanthine + alpha-D-Ribose 1-phosphate (R01863, EC 2.4.2.1). Catalysed by purine-nucleoside phosphorylase: deoD.
- AMP => Adenine. AMP + H2O <=> Adenine + D-Ribose 5-phosphate (R00182, EC 3.2.2.4). Catalysed by pyrimidine/purine-5'-nucleotide nucleosidase: ppnN (THUN1654_06800).
- Adenine <=> AMP. AMP + Diphosphate <=> Adenine + 5-Phospho-alpha-D-ribose 1-diphosphate (R00190, EC 2.4.2.7). Catalysed by adenine phosphoribosyltransferase: apt (THUN1654_10250).
- Hypoxanthine => IMP. IMP + Diphosphate <=> Hypoxanthine + 5-Phospho-alpha-D-ribose 1-diphosphate (R01132, EC 2.4.2.8). Catalysed by hypoxanthine phosphoribosyltransferase: hpt (THUN1654_08730).
- dGMP => Deoxyguanosine. dGMP + H2O <=> Deoxyguanosine + Orthophosphate (R01968, EC 3.1.3.5, 3.1.3.89). Catalysed by 5'/3'-nucleotidase: surE; 5'-deoxynucleotidase: yfbR (THUN1654_04070); 5'-nucleotidase / UDP-sugar diphosphatase: ushA.
- Deoxyguanosine <=> Guanine. Deoxyguanosine + Orthophosphate <=> Guanine + 2-Deoxy-D-ribose 1-phosphate (R01969, EC 2.4.2.1). Catalysed by purine-nucleoside phosphorylase: deoD.
- Guanine => GMP. GMP + Diphosphate <=> Guanine + 5-Phospho-alpha-D-ribose 1-diphosphate (R01229, EC 2.4.2.22, 2.4.2.8). Catalysed by hypoxanthine phosphoribosyltransferase: hpt; xanthine phosphoribosyltransferase: gpt (THUN1654_14620).
- dGMP <=> dGDP. ATP + dGMP <=> ADP + dGDP (R02090, EC 2.7.4.8). Catalysed by guanylate kinase: gmk.
- CMP => Cytosine. CMP + H2O <=> Cytosine + D-Ribose 5-phosphate (R00510, EC 3.2.2.10). Catalysed by pyrimidine/purine-5'-nucleotide nucleosidase: ppnN.
- Uracil => UMP. UMP + Diphosphate <=> Uracil + 5-Phospho-alpha-D-ribose 1-diphosphate (R00966, EC 2.4.2.9). Catalysed by uracil phosphoribosyltransferase: upp (THUN1654_11920); pyrimidine operon attenuation protein / uracil phosphoribosyltransferase: pyrR (THUN1654_15500).
- UMP => Uridine. UMP + H2O <=> Uridine + Orthophosphate (R00963, EC 3.1.3.5). Catalysed by 5'/3'-nucleotidase: surE; 5'-nucleotidase / UDP-sugar diphosphatase: ushA.
- Uridine => UMP. ATP + Uridine <=> ADP + UMP (R00964, EC 2.7.1.48). Catalysed by uridine kinase: udk (THUN1654_02860).
- UMP => Uracil. UMP + H2O <=> Uracil + D-Ribose 5-phosphate (R12955, EC 3.2.2.10). Catalysed by pyrimidine/purine-5'-nucleotide nucleosidase: ppnN.
- Uridine => UMP. GTP + Uridine <=> GDP + UMP (R00968, EC 2.7.1.48). Catalysed by uridine kinase: udk.
- Uridine <=> Uracil. Uridine + Orthophosphate <=> Uracil + alpha-D-Ribose 1-phosphate (R01876, EC 2.4.2.3). Catalysed by uridine phosphorylase: udp (THUN1654_16500).
- CMP => Cytidine. CMP + H2O <=> Cytidine + Orthophosphate (R00511, EC 3.1.3.5). Catalysed by 5'/3'-nucleotidase: surE; 5'-nucleotidase / UDP-sugar diphosphatase: ushA.
- Cytidine => CMP. ATP + Cytidine <=> ADP + CMP (R00513, EC 2.7.1.48). Catalysed by uridine kinase: udk.
- CMP <=> CDP. ATP + CMP <=> ADP + CDP (R00512, EC 2.7.4.25). Catalysed by CMP/dCMP kinase: cmk (THUN1654_03410).
- Cytidine => CMP. GTP + Cytidine <=> GDP + CMP (R00517, EC 2.7.1.48). Catalysed by uridine kinase: udk.
- Cytidine => Uridine. Cytidine + H2O <=> Uridine + Ammonia (R01878, EC 3.5.4.5). Catalysed by cytidine deaminase: cdd (THUN1654_05590).
- dUMP => dUDP. ATP + dUMP <=> ADP + dUDP (R02098, EC 2.7.4.9). Catalysed by dTMP kinase: tmk.
- dUMP => Deoxyuridine. dUMP + H2O <=> Deoxyuridine + Orthophosphate (R02102, EC 3.1.3.5, 3.1.3.89). Catalysed by 5'/3'-nucleotidase: surE; 5'-deoxynucleotidase: yfbR; 5'-nucleotidase / UDP-sugar diphosphatase: ushA.
- dCMP => Deoxycytidine. dCMP + H2O <=> Deoxycytidine + Orthophosphate (R01664, EC 3.1.3.5, 3.1.3.89). Catalysed by 5'/3'-nucleotidase: surE; 5'-deoxynucleotidase: yfbR; 5'-nucleotidase / UDP-sugar diphosphatase: ushA.
- dCMP <=> dCDP. ATP + dCMP <=> ADP + dCDP (R01665, EC 2.7.4.25). Catalysed by CMP/dCMP kinase: cmk.
- Deoxycytidine => Deoxyuridine. Deoxycytidine + H2O <=> Deoxyuridine + Ammonia (R02485, EC 3.5.4.5). Catalysed by cytidine deaminase: cdd.
- dCTP => dUTP. dCTP + H2O <=> dUTP + Ammonia (R02325, EC 3.5.4.13). Catalysed by dCTP deaminase: dcd (THUN1654_02850).
- dTMP => Thymidine. dTMP + H2O <=> Thymidine + Orthophosphate (R01569, EC 3.1.3.5, 3.1.3.89). Catalysed by 5'/3'-nucleotidase: surE; 5'-deoxynucleotidase: yfbR; 5'-nucleotidase / UDP-sugar diphosphatase: ushA.
- dTMP => Thymine. dTMP + H2O <=> Thymine + 2-Deoxy-D-ribose 1-phosphate (R12956, EC 3.2.2.10). Catalysed by pyrimidine/purine-5'-nucleotide nucleosidase: ppnN.
- dTTP => dTMP. dTTP + H2O <=> dTMP + Diphosphate (R11323, EC 3.6.1.9). Catalysed by nucleoside triphosphate diphosphatase: mazG (THUN1654_16210).
- Adenosine <=> Adenine. Adenosine + Orthophosphate <=> Adenine + alpha-D-Ribose 1-phosphate (R01561, EC 2.4.2.1). Catalysed by purine-nucleoside phosphorylase: deoD.
- Xanthine => Xanthosine 5'-phosphate. Xanthosine 5'-phosphate + Diphosphate <=> Xanthine + 5-Phospho-alpha-D-ribose 1-diphosphate (R02142, EC 2.4.2.22, 2.4.2.8). Catalysed by hypoxanthine phosphoribosyltransferase: hpt; xanthine phosphoribosyltransferase: gpt.
- Xanthosine 5'-phosphate => Xanthosine. Xanthosine 5'-phosphate + H2O <=> Xanthosine + Orthophosphate (R02719, EC 3.1.3.5). Catalysed by 5'/3'-nucleotidase: surE; 5'-nucleotidase / UDP-sugar diphosphatase: ushA.
- Xanthosine <=> Xanthine. Xanthosine + Orthophosphate <=> Xanthine + alpha-D-Ribose 1-phosphate (R02297, EC 2.4.2.1). Catalysed by purine-nucleoside phosphorylase: deoD.
- ATP => AMP. ATP + H2O <=> AMP + Diphosphate (R00087, EC 3.6.1.9). Catalysed by nucleoside triphosphate diphosphatase: mazG.
- ATP => dATP. ATP + Formate <=> dATP + CO2 + H2O (R11634, EC 1.1.98.6). Catalysed by ribonucleoside-triphosphate reductase (formate): nrdD (THUN1654_02940).
- GTP => GMP. GTP + H2O <=> GMP + Diphosphate (R00426, EC 3.6.1.9). Catalysed by nucleoside triphosphate diphosphatase: mazG.
- GTP => dGTP. GTP + Formate <=> dGTP + CO2 + H2O (R11633, EC 1.1.98.6). Catalysed by ribonucleoside-triphosphate reductase (formate): nrdD.
- UTP => UMP. UTP + H2O <=> UMP + Diphosphate (R00662, EC 3.6.1.9). Catalysed by nucleoside triphosphate diphosphatase: mazG.
- UTP => dUTP. UTP + Formate <=> dUTP + CO2 + H2O (R11635, EC 1.1.98.6). Catalysed by ribonucleoside-triphosphate reductase (formate): nrdD.
- CTP => CMP. CTP + H2O <=> CMP + Diphosphate (R00515, EC 3.6.1.9). Catalysed by nucleoside triphosphate diphosphatase: mazG.
- CTP => dCTP. CTP + Formate <=> dCTP + CO2 + H2O (R11636, EC 1.1.98.6). Catalysed by ribonucleoside-triphosphate reductase (formate): nrdD.
- XTP => Xanthosine 5'-phosphate. XTP + H2O <=> Xanthosine 5'-phosphate + Diphosphate (R02720, EC 3.6.1.66). Catalysed by XTP/dITP diphosphohydrolase: rdgB (THUN1654_00810).
- dIDP <=> dITP. ATP + dIDP <=> ADP + dITP (R03530, EC 2.7.4.6). Catalysed by nucleoside-diphosphate kinase: ndk.
- dITP => 2'-Deoxyinosine 5'-phosphate. dITP + H2O <=> 2'-Deoxyinosine 5'-phosphate + Diphosphate (R03531, EC 3.6.1.66). Catalysed by XTP/dITP diphosphohydrolase: rdgB.
- 2'-Deoxyinosine 5'-phosphate => Deoxyinosine. 2'-Deoxyinosine 5'-phosphate + H2O <=> Deoxyinosine + Orthophosphate (R12958, EC 3.1.3.5, 3.1.3.89). Catalysed by 5'/3'-nucleotidase: surE; 5'-deoxynucleotidase: yfbR; 5'-nucleotidase / UDP-sugar diphosphatase: ushA.
- Deoxyinosine <=> Hypoxanthine. Deoxyinosine + Orthophosphate <=> Hypoxanthine + 2-Deoxy-D-ribose 1-phosphate (R02748, EC 2.4.2.1). Catalysed by purine-nucleoside phosphorylase: deoD.
- IDP <=> ITP. ATP + IDP <=> ADP + ITP (R00722, EC 2.7.4.6). Catalysed by nucleoside-diphosphate kinase: ndk.
- dAMP <=> dADP. ATP + dAMP <=> ADP + dADP (R01547, EC 2.7.4.3). Catalysed by adenylate kinase: adk.
- dAMP => Deoxyadenosine. dAMP + H2O <=> Deoxyadenosine + Orthophosphate (R02088, EC 3.1.3.5, 3.1.3.89). Catalysed by 5'/3'-nucleotidase: surE; 5'-deoxynucleotidase: yfbR; 5'-nucleotidase / UDP-sugar diphosphatase: ushA.
- Deoxyadenosine <=> Adenine. Deoxyadenosine + Orthophosphate <=> Adenine + 2-Deoxy-D-ribose 1-phosphate (R02557, EC 2.4.2.1). Catalysed by purine-nucleoside phosphorylase: deoD.

## Modules complete in this genome
- Adenine ribonucleotide biosynthesis, IMP => ADP,ATP (M00049)
- Guanine ribonucleotide biosynthesis, IMP => GDP,GTP (M00050)
- Pyrimidine ribonucleotide biosynthesis, UMP => UDP/UTP,CDP/CTP (M00052)
- Deoxyribonucleotide biosynthesis, ADP/GDP/CDP/UDP => dATP/dGTP/dCTP/dUTP (M00053)
- Pyrimidine deoxyribonucleotide biosynthesis, UDP => dTTP (M00938)
